AGORA2 Escherichia coli KTE95: Peptide metabolism
Organism: Escherichia coli KTE95
18 reactions and 10 genes.

reaction | equation | compartment | EC | gene rule | PMID
ALAASP1c: Hydrolysis of L-alanyl-L-aspartate | L-alanyl-L-aspartate + H2O ⇌ L-alanine + L-aspartate | cytosol | 3.4.11.23 | (WP_001018194.1 or WGY_RS22260) or WGY_RS00890 or WGY_RS10660 or WGY_RS18060 or WGY_RS21845 or WGY_RS18790 or (WP_000133560.1 or WGY_RS09760) or (WGY_RS00575 or WGY_RS18790) | -
ALAGLN1c: Hydrolysis of L-alanyl-L-glutamine | L-alanyl-L-glutamine + H2O ⇌ L-alanine + L-glutamine | cytosol | 3.4.11.23 | (WP_001018194.1 or WGY_RS22260) or WGY_RS00890 or WGY_RS10660 or WGY_RS18060 or WGY_RS21845 or WGY_RS18790 or (WGY_RS09760 or WP_000133560.1) or (WGY_RS18790 or WGY_RS00575) | -
ALAGLU1c: Hydrolysis of L-alanyl-L-glutamate | L-alanyl-L-glutamate + H2O ⇌ L-alanine + L-glutamate | cytosol | 3.4.11.23 | (WP_001018194.1 or WGY_RS22260) or WGY_RS00890 or WGY_RS10660 or WGY_RS18060 or WGY_RS21845 or WGY_RS18790 or (WGY_RS09760 or WP_000133560.1) or (WGY_RS00575 or WGY_RS18790) | -
ALAGLY1c: Hydrolysis of L-alanylglycine | L-alanylglycine + H2O ⇌ L-alanine + Glycine | cytosol | 3.4.11.23 | (WGY_RS22260 or WP_001018194.1) or WGY_RS00890 or WGY_RS10660 or WGY_RS18060 or WGY_RS21845 or WGY_RS18790 or (WP_000133560.1 or WGY_RS09760) or (WGY_RS18790 or WGY_RS00575) | -
ALAHIS1c: Hydrolysis of L-alanyl-L-histidine | L-alanyl-L-histidine + H2O ⇌ L-alanine + L-histidine | cytosol | 3.4.11.23 | (WGY_RS22260 or WP_001018194.1) or WGY_RS00890 or WGY_RS10660 or WGY_RS18060 or WGY_RS21845 or WGY_RS18790 or (WP_000133560.1 or WGY_RS09760) or (WGY_RS00575 or WGY_RS18790) | -
ALALEU1c: Hydrolysis of L-alanyl-L-leucine | L-alanyl-L-leucine + H2O ⇌ L-alanine + L-leucine | cytosol | 3.4.11.23 | (WGY_RS22260 or WP_001018194.1) or WGY_RS00890 or WGY_RS10660 or WGY_RS18060 or WGY_RS21845 or WGY_RS18790 or (WP_000133560.1 or WGY_RS09760) or (WGY_RS00575 or WGY_RS18790) | -
ALATHR1c: Hydrolysis of L-alanyl-L-threonine | L-alanyl-L-threonine + H2O ⇌ L-alanine + L-threonine | cytosol | 3.4.11.23 | (WP_001018194.1 or WGY_RS22260) or WGY_RS00890 or WGY_RS10660 or WGY_RS18060 or WGY_RS21845 or WGY_RS18790 or (WGY_RS09760 or WP_000133560.1) or (WGY_RS00575 or WGY_RS18790) | -
METALA1c: Hydrolysis of L-methionyl-L-alanine | H2O + L-methionyl-L-alanine ⇌ L-alanine + L-methionine | cytosol | 3.4.11.23 | (WP_001018194.1 or WGY_RS22260) or WGY_RS00890 or WGY_RS10660 or WGY_RS18060 or WGY_RS21845 or WGY_RS18790 or (WP_000133560.1 or WGY_RS09760) or (WGY_RS00575 or WGY_RS18790) | -
GLYMET1c: Hydrolysis of Glycyl-L-methionine | Glycyl-L-methionine + H2O ⇌ Glycine + L-methionine | cytosol | 3.4.11.23 | (WP_001018194.1 or WGY_RS22260) or WGY_RS00890 or WGY_RS10660 or WGY_RS18060 or WGY_RS21845 or WGY_RS18790 or (WP_000133560.1 or WGY_RS09760) or (WGY_RS00575 or WGY_RS18790) | -
GLYASN1c: Hydrolysis of Glycyl-L-asparagine | Glycyl-L-asparagine + H2O ⇌ L-asparagine + Glycine | cytosol | 3.4.11.23 | (WP_001018194.1 or WGY_RS22260) or WGY_RS00890 or WGY_RS10660 or WGY_RS18060 or WGY_RS21845 or WGY_RS18790 or (WGY_RS09760 or WP_000133560.1) or (WGY_RS18790 or WGY_RS00575) | -
GLYASP1c: Hydrolysis of Glycyl-L-aspartate | Glycyl-L-aspartate + H2O ⇌ L-aspartate + Glycine | cytosol | 3.4.11.23 | (WGY_RS22260 or WP_001018194.1) or WGY_RS00890 or WGY_RS10660 or WGY_RS18060 or WGY_RS21845 or WGY_RS18790 or (WGY_RS09760 or WP_000133560.1) or (WGY_RS00575 or WGY_RS18790) | -
GLYGLN1c: Hydrolysis of Glycyl-L-glutamine | Glycyl-L-glutamine + H2O ⇌ L-glutamine + Glycine | cytosol | 3.4.11.23 | (WP_001018194.1 or WGY_RS22260) or WGY_RS00890 or WGY_RS10660 or WGY_RS18060 or WGY_RS21845 or WGY_RS18790 or (WP_000133560.1 or WGY_RS09760) or (WGY_RS00575 or WGY_RS18790) | -
GLYGLU1c: Hydrolysis of Glycyl-L-glutamate | Glycyl-L-glutamate + H2O ⇌ L-glutamate + Glycine | cytosol | 3.4.11.23 | (WGY_RS22260 or WP_001018194.1) or WGY_RS00890 or WGY_RS10660 or WGY_RS18060 or WGY_RS21845 or WGY_RS18790 or (WP_000133560.1 or WGY_RS09760) or (WGY_RS00575 or WGY_RS18790) | -
GLYLEUHYDROc: Hydrolysis of Glycylleucine | Glycylleucine + H2O ⇌ Glycine + L-leucine | cytosol | 3.4.11.2 | (WP_001018194.1 or WGY_RS22260) or WGY_RS00890 or WGY_RS10660 or WGY_RS18060 or WGY_RS21845 or WGY_RS18790 or (WGY_RS09760 or WP_000133560.1) or (WGY_RS18790 or WGY_RS00575) | -
GLYPHEHYc: Hydrolysis of Glycylphenylalanine | Glycylphenylalanine + H2O ⇌ Glycine + L-phenylalanine | cytosol | 3.4.11.2 | (WGY_RS22260 or WP_001018194.1) or WGY_RS00890 or WGY_RS10660 or WGY_RS18060 or WGY_RS21845 or WGY_RS18790 or (WP_000133560.1 or WGY_RS09760) or (WGY_RS00575 or WGY_RS18790) | -
GLYPROPRO1c: Hydrolysis of Prolylglycine | Glycylproline + H2O ⇌ Glycine + L-proline | cytosol | 3.4.13.18 | (WGY_RS22260 or WP_001018194.1) or WGY_RS00890 or WGY_RS10660 or WGY_RS18060 or WGY_RS21845 or WGY_RS18790 or (WP_000133560.1 or WGY_RS09760) or (WGY_RS18790 or WGY_RS00575) | -
GLYTYR1c: Hydrolysis of Glycyl-L-tyrosine | Glycyl-L-tyrosine + H2O ⇌ Glycine + L-tyrosine | cytosol | 3.4.11.23 | (WGY_RS22260 or WP_001018194.1) or WGY_RS00890 or WGY_RS10660 or WGY_RS18060 or WGY_RS21845 or WGY_RS18790 or (WP_000133560.1 or WGY_RS09760) or (WGY_RS00575 or WGY_RS18790) | -
AMPTASEGC: Gly-Cys aminopeptidase | Gly-Cys + H2O → L-cysteine + Glycine | cytosol | - | (WP_001018194.1 or WGY_RS22260) or WGY_RS00890 or WGY_RS10660 or WGY_RS18060 or WGY_RS21845 or WGY_RS18790 or (WP_000133560.1 or WGY_RS09760) or (WGY_RS00575 or WGY_RS18790) | -

Genes: WP_001018194.1, WGY_RS22260, WGY_RS00890, WGY_RS10660, WGY_RS18060, WGY_RS21845, WGY_RS18790, WP_000133560.1, WGY_RS09760, WGY_RS00575